glycogen biosynthesis III (from alpha-maltose 1-phosphate) in an organism or community that the file does not name
Subsystem of filtered-Reactions.tbl (DriesClose/Validation-PaRMMoSaHN), a genome-scale metabolic model of an organism or community that the file does not name. It holds 4 reactions and 5 genes.

1. Maltose alpha-D-glucosylmutase, EC 5.4.99.16
   Maltose <=> TRHL  (cytosol)
   Genes: EABAIN_07690 or EABAIN_09050 or EABAIN_09055 or EABAIN_09065

2. Maltose alpha-D-glucosylmutase, EC 5.4.99.16
   beta-Maltose <=> TRHL  (cytosol)
   Genes: EABAIN_07690 or EABAIN_09050 or EABAIN_09055 or EABAIN_09065

3. 1,4-alpha-glucan branching enzyme (glycogen -> bglycogen), EC 2.4.1.18
   branching glycogen => Glycogen  (cytosol)
   Genes: EABAIN_00615

4. 1,4-alpha-glucan branching enzyme, EC 2.4.1.18
   Amylose <=> Glycogen  (cytosol)
   Genes: EABAIN_00615

Genes: EABAIN_07690, EABAIN_09050, EABAIN_09055, EABAIN_09065, EABAIN_00615